One subsystem of 105841.48 (emmamglass/ProbioticsAndWomensHealth), a genome-scale metabolic model of Anaerostipes caccae: 4 reactions and 6 genes.
The model file names no subsystems; reactions are grouped by the subsystem or pathway that their identifiers have in BiGG, VMH, KEGG or MetaCyc, so a group may be only a fragment of its pathway.
Identifiers like acac:EYQ97_11675 are KEGG genes, often of other species, which seem to stand in for this genome's matching genes.

1. rxn03798, EC 2.8.3.1
   Acetate + Lactoyl-CoA ⇌ Acetyl-CoA + L-Lactate  (cytosol)
   Genes: acac:EYQ97_11675 or acac:EYQ97_02080

2. NIT2 (NITRILASE 2), EC 3.5.5.1
   NH3 + PACT → Benzyl cyanide + 2 H2O + H+  (cytosol)
   Genes: gms:SOIL9_79060

3. Acrylamidase, EC 3.5.1.4
   Acrylamide + H2O → Acrylate + NH3  (cytosol)
   Genes: lagg:B0E33_10030 or vei:Veis_0353

4. 2-Hydroxy-6-oxoocta-2,4,7-trienoate formylhydrolase, EC 3.7.1.9
   2-Hydroxy-6-oxoocta-2,4,7-trienoate + H2O → Oxopent-4-enoate + H+ + Acrylate  (cytosol)
   Genes: baci:B1NLA3E_14010

Subsystem: Styrene degradation